Peptidoglycan biosynthesis in Roseburia sp. CAG:303 (metagenomic species pangenome msp_0305)
Subsystem of Gut microbiome atlas model msp_0305, a genome-scale metabolic model of Roseburia sp. CAG:303 (metagenomic species pangenome msp_0305). It holds 10 reactions.
The model file names no subsystems; reactions are grouped by the subsystem or pathway that their identifiers have in BiGG, VMH, KEGG or MetaCyc, so a group may be only a fragment of its pathway.

1. UDP-N-acetylmuramoyl-L-alanyl-D-glutamyl-L-lysine:alanyl-D-alanine (rxn03140), EC 6.3.2.10
   ATP + Ala-Ala + UDP-N-acetylmuramoyl-L-alanyl-D-glutamyl-L-lysine -> ADP + Phosphate + H+ + UDP-N-acetylmuramoyl-L-alanyl-D-glutamyl-L-lysyl-D-alanyl-D-alanine  (cytosol)

2. UDP-N-acetylmuramoyl-L-alanyl-D-glutamyl-L-lysine:alanyl-D-alanine (rxn03141), EC 6.3.2.10
   ATP + Ala-Ala + UDP-N-acetylmuramoyl-L-alanyl-gamma-D-glutamyl-L-lysine -> ADP + Phosphate + H+ + UDPMurAc(oyl-L-Ala-D-gamma-Glu-L-Lys-D-Ala-D-Ala)  (cytosol)

3. UDPMurAc(oyl-L-Ala-D-gamma-Glu-L-Lys-D-Ala-D-Ala):undecaprenyl- (rxn03903), EC 2.7.8.13
   Undecaprenylphosphate + UDPMurAc(oyl-L-Ala-D-gamma-Glu-L-Lys-D-Ala-D-Ala) <-> UMP + MurAc(oyl-L-Ala-D-gamma-Glu-L-Lys-D-Ala-D-Ala)-diphospho- undecaprenol  (cytosol)

4. UDPMurAc(oyl-L-Ala-D-gamma-Glu-L-Lys-D-Ala-D-Ala):undecaprenyl- (rxn03904), EC 2.7.8.13
   Undecaprenylphosphate + UDP-N-acetylmuramoyl-L-alanyl-D-glutamyl-6-carboxy-L-lysyl-D-alanyl- D-alanine <-> UMP + Undecaprenyl-diphospho-N-acetylmuramoyl-L-alanyl-D-glutamyl-meso-2-6-diaminopimeloyl-D-alanyl-D-alanine  (cytosol)

5. UDP-N-acetylglucosamine-N-acetylmuramyl-(pentapeptide)pyrophosphoryl-undecaprenol N-acetylglucosamine transferase (rxn03408), EC 2.4.1.227
   UDP-N-acetylglucosamine + Undecaprenyl-diphospho-N-acetylmuramoyl-L-alanyl-D-glutamyl-meso-2-6-diaminopimeloyl-D-alanyl-D-alanine <-> UDP + Undecaprenyl-diphospho-N-acetylmuramoyl--N-acetylglucosamine-L-ala-D-glu-meso-2-6-diaminopimeloyl-D-ala-D-ala  (cytosol)

6. UDP-N-acetylglucosamine-N-acetylmuramyl-(pentapeptide)pyrophosphoryl-undecaprenol N-acetylglucosamine transferase (rxn03933), EC 2.4.1.227
   UDP-N-acetylglucosamine + MurAc(oyl-L-Ala-D-gamma-Glu-L-Lys-D-Ala-D-Ala)-diphospho- undecaprenol <-> UDP + Undecaprenyl-diphospho-N-acetylmuramoyl-(N-acetylglucosamine)-L-alanyl-gamma-D-glutamyl-L-lysyl-D-alanyl-D-alanine  (cytosol)

7. Undecaprenyl-diphospho-N-acetylmuramoyl-(N-acetylglucosamine)- (rxn03407), EC 6.3.1.2
   ATP + NH3 + Undecaprenyl-diphospho-N-acetylmuramoyl-(N-acetylglucosamine)-L-alanyl-gamma-D-glutamyl-L-lysyl-D-alanyl-D-alanine -> ADP + Phosphate + H+ + Undecaprenyl-diphospho-N-acetylmuramoyl-(N-acetylglucosamine)-L-alanyl-D-isoglutaminyl-L-lysyl-D-alanyl-D-alanine  (cytosol)

8. L-alanyl-tRNA:undecaprenyl-diphospho-N-acetylmuramoyl-(N-acetylglucosamine)-L-alanyl-gamma-D-glutamyl-L-lysyl-D-alanyl-D-alanine N6-alanyltransferase (rxn13996), EC 2.3.2.10
   Undecaprenyl-diphospho-N-acetylmuramoyl-(N-acetylglucosamine)-L-alanyl-gamma-D-glutamyl-L-lysyl-D-alanyl-D-alanine + L-Alanyl-tRNA <-> tRNA(Ala) + Undecaprenyl-diphospho-N-acetylmuramoyl-(N-acetylglucosamine)-L-alanyl-gamma-D-glutamyl-L-lysyl-(L-alanyl)-D-alanyl-D-alanine  (cytosol)

9. ATP:undecaprenol phosphotransferase (rxn03900), EC 2.7.1.66
   ATP + Undecaprenol -> ADP + Undecaprenylphosphate  (cytosol)

10. Undecaprenyl-diphosphate phosphohydrolase (rxn03901), EC 3.6.1.27
   H2O + Bactoprenyl diphosphate -> Phosphate + H+ + Undecaprenylphosphate  (cytosol)